Histidine metabolism in Acetobacter aceti
Subsystem of a_aceti (swaldherr/dfba-microbedesign-leuven2023), a genome-scale metabolic model of Acetobacter aceti. It holds 10 reactions and 28 genes.
The model file names no subsystems; reactions are grouped by the subsystem or pathway that their identifiers have in BiGG, VMH, KEGG or MetaCyc, so a group may be only a fragment of its pathway.

reaction | equation | compartment | EC | gene rule | PMID
rxn02320_c0: 5-Amino-2-oxopentanoate:2-oxoglutarate aminotransferase | 2-Oxoglutarate + L-histidinol-phosphate <=> L-Glutamate + imidazole acetol-phosphate | cytosol | 2.6.1.9 | fig|435.5.peg.382 or A0U92_01660 | -
rxn00789_c0: 1-(5-phospho-D-ribosyl)-ATP:diphosphate phospho-alpha-D-ribosyl-transferase | ATP + PRPP => PPi + H+ + Phosphoribosyl-ATP | cytosol | 2.4.2.17 | fig|435.5.peg.2372 or A0U92_10450 or fig|435.5.peg.3133 or A0U92_13785 | -
rxn02834_c0: Phosphoribosyl-ATP pyrophosphohydrolase | H2O + Phosphoribosyl-ATP => PPi + 2 H+ + Phosphoribosyl-AMP | cytosol | 3.6.1.31 | fig|435.5.peg.3084 or A0U92_13600 | -
rxn02835_c0: 1-(5-phospho-D-ribosyl)-AMP 1,6-hydrolase | H2O + Phosphoribosyl-AMP <=> phosphoribosylformiminoaicar-phosphate | cytosol | 3.5.4.19 | fig|435.5.peg.2938 or A0U92_12980 | -
rxn03175_c0: N-(5'-Phospho-D-ribosylformimino)-5-amino-1- (5''-phospho-D-ribosyl)-4-imidazolecarboxamide ketol-isomerase | H+ + phosphoribosylformiminoaicar-phosphate <=> phosphoribulosylformimino-AICAR-phosphate | cytosol | 5.3.1.16 | fig|435.5.peg.3086 or A0U92_13610 | -
rxn03135_c0: Imidazole-glycerol-3-phosphate synthase | L-Glutamine + phosphoribulosylformimino-AICAR-phosphate => L-Glutamate + 2 H+ + D-erythro-imidazol-glycerol-phosphate + AICAR | cytosol | 2.4.2.-, 4.1.3.-, 4.3.2.10 | (fig|435.5.peg.3087 or A0U92_13615) and (fig|435.5.peg.3085 or A0U92_13605) | -
rxn02473_c0: D-erythro-1-(Imidazol-4-yl)glycerol 3-phosphate hydro-lyase | D-erythro-imidazol-glycerol-phosphate => H2O + imidazole acetol-phosphate | cytosol | 4.2.1.19 | fig|435.5.peg.3089 or A0U92_13625 | -
rxn02159_c0: L-Histidinol:NAD+ oxidoreductase | NAD + L-Histidinol <=> NADH + H+ + L-Histidinal | cytosol | 1.1.1.23 | fig|435.5.peg.2373 or A0U92_10455 | -
rxn00863_c0: L-Histidinal:NAD+ oxidoreductase | H2O + NAD + L-Histidinal => NADH + 2 H+ + L-Histidine | cytosol | 1.1.1.23 | fig|435.5.peg.2373 or A0U92_10455 | -
rxn02853_c0: Imidazole acetaldehyde:NAD+ oxidoreductase | H2O + NAD + Imidazole acetaldehyde => NADH + 2 H+ + 4-Imidazoleacetate | cytosol | 1.2.1.3 | fig|435.5.peg.620 or A0U92_02670 or fig|435.5.peg.2820 or A0U92_12420 or fig|435.5.peg.3154 or A0U92_13855 or fig|435.5.peg.2833 or A0U92_12485 | -

Genes: fig|435.5.peg.382, A0U92_01660, fig|435.5.peg.2372, A0U92_10450, fig|435.5.peg.3133, A0U92_13785, fig|435.5.peg.2373, A0U92_10455, fig|435.5.peg.2938, A0U92_12980, fig|435.5.peg.3086, A0U92_13610, fig|435.5.peg.3087, A0U92_13615, fig|435.5.peg.3085, A0U92_13605, fig|435.5.peg.620, A0U92_02670, fig|435.5.peg.2820, A0U92_12420, fig|435.5.peg.3154, A0U92_13855, fig|435.5.peg.2833, A0U92_12485, fig|435.5.peg.3084, A0U92_13600, fig|435.5.peg.3089, A0U92_13625